553190.4 (emmamglass/bacterialvaginosis_interactions), a genome-scale metabolic model of Gardnerella vaginalis 409-05: subsystems with one or two reactions
The model file names no subsystems; reactions are grouped by the subsystem or pathway that their identifiers have in BiGG, VMH, KEGG or MetaCyc, so a group may be only a fragment of its pathway.
Gene identifiers with a prefix, such as vei:Veis_0353, appear to be sequence matches in KEGG and can belong to other species.

Styrene degradation
1. Acrylamidase, EC 3.5.1.4
   Acrylamide + H2O → NH3 + Acrylate  (cytosol)
   Genes: vei:Veis_0353 or lagg:B0E33_10030

Tryptophan metabolism
1. Indole Acetamide Hydrolase, EC 3.5.1.4
   Indole-3-acetamide + H2O → Indoleacetate + NH3  (cytosol)
   Genes: vei:Veis_0353 or lagg:B0E33_10030

D-Alanine metabolism
1. ALAR, EC 5.1.1.1
   L-Alanine ⇌ D-Alanine  (cytosol)
   Genes: rrs:RoseRS_2559 or coa:DR71_1499 or gva:HMPREF0424_1052
2. ALAALAr, EC 6.3.2.4
   ATP + 2 D-Alanine → ADP + Phosphate + Ala-Ala + H+  (cytosol)
   Genes: gva:HMPREF0424_1233

Sulfur metabolism
1. alkanesulfonate, reduced-FMN:oxygen oxidoreductase, EC 1.14.14.5
   Alkanesulfonate + O2 + FMNH2 ⇌ FMN + Sulfite + RCHO + H2O  (cytosol)
   Genes: pam:PANA_1376

Butirosin and neomycin biosynthesis
1. FMN reductase, EC 1.5.1.-, 1.5.1.29, 1.5.1.38
   NADPH + FMN + H+ ⇌ NADP + FMNH2  (cytosol)
   Genes: gvg:HMPREF0421_20229

Aminoacyl-tRNA biosynthesis
1. Glu-Trna(Gln):L-Glutamine Amido-Ligase(Adp-Forming), EC 6.3.5.7
   L-Glutamine + Glu-tRNA(Gln) + H2O + ATP ⇌ L-Glutamate + Gln-tRNA(Gln) + ADP + Phosphate + H+  (cytosol)
   Genes: gva:HMPREF0424_0105 or nac:AQV86_03005 or gva:HMPREF0424_0106 or gvg:HMPREF0421_20065
2. Asp-tRNA(Asn):L-glutamine amido-ligase (ADP-forming), EC 6.3.5.6
   Asn-tRNA(Asn) + ADP + Phosphate + L-Glutamate + 2 H+ ⇌ Asp-tRNA(Asn) + H2O + ATP + L-Glutamine  (cytosol)
   Genes: gva:HMPREF0424_0105 or nac:AQV86_03005 or gva:HMPREF0424_0106 or gvg:HMPREF0421_20065

Biotin metabolism
1. Biotin:CoA ligase (AMP-forming), EC 6.2.1.11, 6.3.4.10, 6.3.4.11
   BIOT + ATP → Biotinyl-5-AMP + PPi  (cytosol)
   Genes: wci:WS105_0555 or gva:HMPREF0424_1201
2. Biotinyl-5'-AMP:apo-[carboxylase] ligase (AMP-forming), EC 6.3.4.10, 6.3.4.11, 6.3.4.15
   Apo-[carboxylase] + Biotinyl-5-AMP ⇌ Holo-[carboxylase] + AMP + 2 H+  (cytosol)
   Genes: wci:WS105_0555 or gva:HMPREF0424_1201

Synthesis and degradation of ketone bodies
1. Hydroxymethylglutaryl Coa Synthase, Mitochondrial, EC 2.3.3.10, 4.1.3.5
   Acetyl-CoA + Acetoacetyl-CoA + H2O → CoA + HMG-CoA + H+  (cytosol)
   Genes: gva:HMPREF0424_0359

Fatty Acid Degradation
1. Acetyl-Coa C-Acyltransferase, Putative / 3-Ketoacyl-Coa Thiolase, Putative, EC 2.3.1.9
   2 Acetyl-CoA ⇌ CoA + Acetoacetyl-CoA  (cytosol)
   Genes: gva:HMPREF0424_0362
2. primary_alcohol:NAD+ oxidoreductase, EC 1.1.1.1, 1.1.1.71
   1-Alcohol + NAD ⇌ NADH + H+ + RCHO  (cytosol)
   Genes: gva:HMPREF0424_0254

Fatty acid elongation
1. Acetyl-Coa C-Acyltransferase, Putative / 3-Ketoacyl-Coa Thiolase, Putative, EC 2.3.1.16, 2.3.1.9
   Butyryl-CoA + Acetyl-CoA ⇌ 3-Oxohexanoyl-CoA + CoA  (cytosol)
   Genes: gva:HMPREF0424_0362

Ascorbate and aldarate metabolism
1. rxn07486, EC 2.7.1.69
   L-Ascorbate + Protein N-pros-phosphohistidine ⇌ L-Ascorbate 6-phosphate + Protein histidine  (cytosol)
   Genes: gva:HMPREF0424_1267 or gva:HMPREF0424_0633 or gva:HMPREF0424_1264 or gva:HMPREF0424_1266

Glyoxylate and dicarboxylate metabolism
1. Phosphoglycolate Phosphatase, Glyoxysomal, EC 3.1.3.18
   2-Phosphoglycolate + H2O → Glycolate + Phosphate  (cytosol)
   Genes: gva:HMPREF0424_0795
2. Formyltetrahydrofolate Hydrolase, EC 3.5.1.10
   H2O + 10-Formyltetrahydrofolate ⇌ Formate + H+ + Tetrahydrofolate  (cytosol)
   Genes: sali:L593_08190

Nitrogen metabolism
1. ATP:carbamate phosphotransferase, EC 2.7.2.2
   Carbamate + ATP ⇌ ADP + Carbamoylphosphate  (cytosol)
   Genes: gva:HMPREF0424_0918 or haxi:HAALTHF_04080n or gva:HMPREF0424_0917
2. reduced ferredoxin:dinitrogen oxidoreductase (ATP-hydrolysing), EC 1.18.6.1
   N2 + 8 Reducedferredoxin + 16 H2O + 16 ATP ⇌ 8 Oxidizedferredoxin + H2 + 16 ADP + 16 Phosphate + 2 NH3 + 6 H+  (cytosol)
   Genes: mdv:C5Q96_04625

Inositol phosphate metabolism
1. 1D-myo-Inositol 1-phosphate phosphohydrolase, EC 3.1.3.25
   Inositol 1-phosphate + H2O → L-Inositol + Phosphate  (cytosol)
   Genes: gva:HMPREF0424_0896
2. 1D-myo-Inositol 4-phosphate phosphohydrolase, EC 3.1.3.25
   Inositol 4-phosphate + H2O → Phosphate + L-Inositol  (cytosol)
   Genes: gva:HMPREF0424_0896

molybdenum cofactor biosynthesis
1. ATP:molybdopterin adenylyltransferase, EC 2.7.7.75
   Molybdopterin + ATP ⇌ 5'-O-{[({[(5aR,8R,9aR)-2-amino-4-oxo-6-sulfanyl-7-sulfido-3,5,5a,8,9a,10-hexahydro-4H-pyrano[3,2-g]pteridin-8-yl]methoxy}phosphinato)oxy]phosphinato}adenosine + PPi  (cytosol)
   Genes: bbay:A4V04_07180
2. Adenylyl-Molybdopterin:Molybdate Molybdate Transferase (Amp-Forming), EC 2.10.1.1
   Molybdate + H+ + 5'-O-{[({[(5aR,8R,9aR)-2-amino-4-oxo-6-sulfanyl-7-sulfido-3,5,5a,8,9a,10-hexahydro-4H-pyrano[3,2-g]pteridin-8-yl]methoxy}phosphinato)oxy]phosphinato}adenosine ⇌ Mo-molybdopterin + H2O + AMP  (cytosol)
   Genes: aai:AARI_04680 or iva:Isova_2221

Chlorocyclohexane and chlorobenzene degradation
1. Chloroacetic acid halidohydrolase, EC 3.8.1.2, 3.8.1.3
   Chloroacetic acid + H2O ⇌ Cl- + H+ + Glycolate  (cytosol)
   Genes: gva:HMPREF0424_0848

Chloroalkane and chloroalkene degradation
1. Reduced Ferredoxin:Acetylene Oxidoreductase (Atp-Hydrolysing), EC 1.18.6.1
   Ethyne + H2O + ATP + H+ + Reducedferredoxin ⇌ Ethylene + ADP + Phosphate + Oxidizedferredoxin  (cytosol)
   Genes: mdv:C5Q96_04625
2. cis-3-Chloro-2-propene-1-ol:NAD+ oxidoreductase, EC 1.1.1.1
   cis-3-Chloro-2-propene-1-ol + NAD ⇌ cis-3-Chloroallyl aldehyde + NADH + H+  (cytosol)
   Genes: gva:HMPREF0424_0254

Cyanoamino acid metabolism
1. (R)-Prunasin beta-D-glucohydrolase, EC 3.2.1.118
   H2O + (R)-Prunasin ⇌ Mandelonitrile + ALPHA-D-GLUCOSE  (cytosol)
   Genes: noa:BKM31_32915 or now:GBF35_11770
2. amygdalin beta-glucosidase, EC 3.2.1.117
   (R)-Prunasin + ALPHA-D-GLUCOSE ⇌ (R)-Amygdalin + H2O  (cytosol)
   Genes: noa:BKM31_32915 or now:GBF35_11770

Phenylpropanoid biosynthesis
1. Beta-D-Glucosyl-2-Coumarinate Glucohydrolase, EC 3.2.1.21
   beta-D-Glucosyl-2-coumarinate + H2O ⇌ 2-Coumarinate + beta-D-Glucose  (cytosol)
   Genes: noa:BKM31_32915 or now:GBF35_11770

Pentose and glucuronate interconversions
1. GALU, EC 2.7.7.9
   UTP + Glucose-1-phosphate ⇌ PPi + UDP-glucose  (cytosol)
   Genes: gva:HMPREF0424_0790

Butanoate metabolism
1. 4-Hydroxybutanoate:NAD+ oxidoreductase, EC 1.1.1.61, 1.2.1.16
   4-Oxobutanoate + NADH + H+ ⇌ 4-Hydroxybutanoate + NAD  (cytosol)
   Genes: gva:HMPREF0424_0561
2. butanal dehydrogenase, EC 1.2.1.10, 1.2.1.57, 1.2.1.87
   Butanal + NAD + CoA ⇌ NADH + H+ + Butyryl-CoA  (cytosol)
   Genes: gva:HMPREF0424_0254

Biosynthesis of ansamycins
1. 1-deoxy-1-imino-D-erythrose 4-phosphate synthase, EC 2.2.1.1
   Aminofructose 6-phosphate + ribose-5-phosphate ⇌ Iminoerythrose 4-phosphate + Sedoheptulose7-phosphate  (cytosol)
   Genes: gva:HMPREF0424_0902

N-Glycan biosynthesis
1. GDPmannose:dolichyl-phosphate O-beta-D-mannosyltransferase, EC 2.4.1.83
   GDP-mannose + Dolichyl phosphate + H+ ⇌ Dolichyl phosphate D-mannose + GDP  (cytosol)
   Genes: nph:NP_4658A

glycerol degradation V
1. Phosphoenolpyruvate:glycerone phosphotransferase, EC 2.7.1.121
   Glycerone + Phosphoenolpyruvate → Pyruvate + Glycerone-phosphate  (cytosol)
   Genes: cug:C1N91_08300

Limonene and pinene degradation
1. 4-isopropenyl-7-methyloxepan-2-one lactonohydrolase, EC 3.1.1.83
   (4S,7R)-4-Isopropenyl-7-methyl-2-oxo-oxepanone + H2O → (3S)-6-Hydroxy-3-isopropenyl-heptanoate + H+  (cytosol)
   Genes: lmoi:VV02_08280

Caprolactam degradation
1. epsilon-Caprolactone lactonohydrolase, EC 3.1.1.-, 3.1.1.17
   2-Oxepanone + H2O → 6-Hydroxyhexanoate + H+  (cytosol)
   Genes: lmoi:VV02_08280

ribose phosphorylation
1. D-Ribose Pyranase, EC 5.-.-.-, 5.4.99.-, 5.4.99.62
   Ribose ⇌ beta-D-Ribofuranose  (cytosol)
   Genes: gva:HMPREF0424_1335

Steroid hormone biosynthesis
1. Estrone 3-sulfate sulfohydrolase, EC 3.1.6.1, 3.1.6.2
   Estrone 3-sulfate + H2O → Estrone + Sulfate + H+  (cytosol)
   Genes: vir:X953_15095

superpathway of seleno-compound metabolism
1. O3-Acetyl-L-serine acetate-lyase (adding hydrogen sulfide), EC 2.5.1.47
   O-Acetyl-L-serine + Selenide ⇌ Selenocysteine + Acetate  (cytosol)
   Genes: pfla:Pflav_073950 or gva:HMPREF0424_0549

Ubiquinone and other terpenoid-quinone biosynthesis
1. Tyrosine Transaminase, EC 2.6.1.1, 2.6.1.5, 2.6.1.57
   L-Tyrosine + 2-Oxoglutarate ⇌ L-Glutamate + p-hydroxyphenylpyruvate  (cytosol)
   Genes: gva:HMPREF0424_1220 or gva:HMPREF0424_0235
2. rxn04673, EC 2.5.1.-
   1-4-Dihydroxy-2-naphthoate + Phytyl diphosphate → Demethylphylloquinone + CO2 + PPi + 2 H+  (cytosol)
   Genes: gva:HMPREF0424_0615

cyanate degradation
1. Carbonic acid hydro-lyase, EC 4.2.1.1
   H+ + H2CO3 ⇌ H2O + CO2  (cytosol)
   Genes: gva:HMPREF0424_0017

enterobacterial common antigen biosynthesis
1. Udp-N-Acetyl-D-Glucosamine:Undecaprenyl-Phosphate N-Acetyl-D-Glucosamine Phosphotransferase, EC 2.7.8.33
   UDP-N-acetylglucosamine + Undecaprenylphosphate ⇌ Undecaprenyl diphospho N-acetyl-glucosamine + UMP  (cytosol)
   Genes: gva:HMPREF0424_1083

lactose degradation II
1. 3-Ketolactose Hydrolase, EC 3.2.1.23
   3-Ketolactose + H2O ⇌ 3-Keto-beta-D-galactose + beta-D-Glucose  (cytosol)
   Genes: bbf:BBB_0459

Histidine metabolism
1. 5-Amino-2-oxopentanoate:2-oxoglutarate aminotransferase, EC 2.6.1.9
   imidazole acetol-phosphate + L-Glutamate ⇌ L-histidinol-phosphate + 2-Oxoglutarate  (cytosol)
   Genes: gva:HMPREF0424_0235

Glycosphingolipid biosynthesis - ganglio series
1. N-Acetyl-D-galactosaminyl-(N-acetylneuraminyl)-D-galactosyl-D- glucosylceramide N-acetylhexosaminohydrolase, EC 3.2.1.52
   GM2 + H2O ⇌ N-Acetyl-beta-D-galactosamine + GM3  (cytosol)
   Genes: vig:BKP57_05100

Naphthalene degradation
1. Alcohol:Nad+ Oxidoreductase, EC 1.1.1.1
   (2-Naphthyl)methanol + NAD ⇌ 2-Naphthaldehyde + NADH + H+  (cytosol)
   Genes: gva:HMPREF0424_0254
2. 1-Hydroxymethylnaphthalene:Nad+ Oxidoreductase, EC 1.1.1.1
   1-Naphthalenemethanol + NAD ⇌ 1-Naphthaldehyde + NADH + H+  (cytosol)
   Genes: gva:HMPREF0424_0254

L-proline biosynthesis II (from arginine)
1. L-Citrulline N5-carbamoyldihydrolase, EC 3.5.1.20
   H2O + 2 H+ + Citrulline ⇌ Ornithine + CO2 + NH3  (cytosol)

poly(ribitol phosphate) wall teichoic acid biosynthesis I (B. subtilis)
1. Udp-N-Acetyl-D-Mannosamine:N-Acetyl-Beta-D-Glucosaminyldiphosphoundecaprenol Beta-1,4-N-Acetylmannosaminyltransferase, EC 2.4.1.187
   UDP-N-acetyl-D-mannosamine + Undecaprenyl diphospho N-acetyl-glucosamine ⇌ N-Acetyl-beta-D-mannosaminyl-1,4-N-acetyl-D- glucosaminyldiphosphoundecaprenol + UDP  (cytosol)

hypotaurine degradation
1. rxn42436_c, EC 2.6.1.77
   Pyruvate + Hypotaurine ⇌ 2-sulfinoacetaldehyde + L-Alanine  (cytosol)
2. rxn44232_c
   H2O + 2-sulfinoacetaldehyde ⇌ Acetaldehyde + Sulfite  (cytosol)

fructoselysine and psicoselysine degradation
1. rxn11510, EC 2.7.1.-, 2.7.1.218
   fructoselysine + ATP ⇌ Fructoselysine 6-phosphate + ADP + H+  (cytosol)

indole-3-acetate degradation
1. Anthranilate Hydroxylase, EC 1.14.12.1
   NADH-P-OR-NOP + O2 + 3 H+ + Anthranilate ⇌ Catechol + NAD(P)+ + CO2 + NH3  (cytosol)

archaetidylserine and archaetidylethanolamine biosynthesis
1. rxn45744_c
   16 Oxidized-ferredoxins + (2S)-2,3-bis{[(3R,7R,11R)-3,7,11,15-tetramethylhexadecyl]oxy}propyl phosphate ⇌ 2,3-Bis-O-(geranylgeranyl)glycerol 1-phosphate + 16 Reduced-ferredoxins + 16 H+  (cytosol)
2. rxn46348_c, EC 1.3.1.101
   8 NAD(P)+ + (2S)-2,3-bis{[(3R,7R,11R)-3,7,11,15-tetramethylhexadecyl]oxy}propyl phosphate ⇌ 8 H+ + 2,3-Bis-O-(geranylgeranyl)glycerol 1-phosphate + 8 NADH-P-OR-NOP  (cytosol)

Carotenoid biosynthesis
1. 4,4'-Diapophytoene:Fad Oxidoreductase, EC 1.3.8.o
   4,4'-Diaponeurosporene + 3 FADH2 → Dehydrosqualene + 3 FAD  (cytosol)
2. 4,4'-Diapophytoene:Fad Oxidoreductase, EC 1.3.8.2
   Dehydrosqualene → 4,4'-Diaponeurosporene + 6 H+  (cytosol)

pyoverdine I biosynthesis
1. rxn42091_c
   2 N5-formyl-N5-hydroxy-L-ornithine + 11 ATP + L-Glutamate + L-Lysine + L-Arginine + 2 L-Serine + L-Tyrosine + 2 L-Threonine + L-2,4-Diaminobutyrate ⇌ ferribactin + H2O + 11 PPi + 11 AMP + 22 H+  (cytosol)
2. RXN-11126
   2 N5-formyl-N5-hydroxy-L-ornithine + L-Glutamate + L-Lysine + L-Arginine + 2 L-Serine + L-Tyrosine + 2 L-Threonine + L-2,4-Diaminobutyrate ⇌ ferribactin + 12 H2O  (cytosol)

superpathway of phospholipid biosynthesis I (bacteria)
1. Acyl-Coa:Sn-Glycerol-3-Phosphate 1-O-Acyltransferase, EC 2.3.1.15
   Glycerol-3-phosphate + strcoa ⇌ 1-octadecanoyl-sn-glycerol 3-phosphate + CoA  (cytosol)

L-methionine biosynthesis IV (archaea)
1. rxn41427_c, EC 2.8.1.m
   3 H+ + H2S + L-Aspartate4-semialdehyde + 2 Reduced-ferredoxins ⇌ H2O + Homocysteine + 2 Oxidized-ferredoxins  (cytosol)

assimilatory sulfate reduction II
1. SULFITE-REDUCTASE-FERREDOXIN-RXN, EC 1.8.7.1
   3 H2O + H2S + 6 Oxidized-ferredoxins ⇌ 6 H+ + Sulfite + 6 Reduced-ferredoxins  (cytosol)

glycogen degradation I
1. Maltodextrin Phosphorylase, EC 2.4.1.1
   Phosphate + Maltotetraose ⇌ Amylotriose + Glucose-1-phosphate  (cytosol)
2. RXN0-5183, EC 3.2.1.20
   H2O + Amylotriose ⇌ Maltose + ALPHA-D-GLUCOSE  (cytosol)

superpathway of ergosterol biosynthesis I
1. squalene synthase, EC 2.5.1.21
   2 Farnesyldiphosphate + NADH-P-OR-NOP ⇌ 2 PPi + H+ + Supraene + NAD(P)+  (cytosol)

sucrose degradation II (sucrose synthase)
1. Sucrose-Udp Glucosyltransferase, EC 2.4.1.13
   UDP-glucose + FRUCTOSE ⇌ UDP + Sucrose  (cytosol)

iron reduction and absorption
1. RXN-9458.ce
   2 Fe2+ [extracellular] ⇌ 2 Fe2+ [cytosol]

hydrogen production I
1. bifurcating [FeFe] hydrogenase, EC 1.12.1.4
   NAD + 2 H2 + 2 Oxidized-ferredoxins ⇌ NADH + 3 H+ + 2 Reduced-ferredoxins  (cytosol)